One subsystem of Model Exported from COBRA Toolbox (emilpaulitz/PCM), a genome-scale metabolic model of Arabidopsis thaliana: 3 reactions and 3 genes.

reaction | equation | compartment | EC | gene rule | PMID
phytyl-diphosphate:2-carboxy-1,4-naphthoquinone phytyltransferase | [PR010401] Phytyl_diphosphate + 2-Carboxy-1,4-naphthoquinone -> CO2, carbon dioxide + Diphosphate, Pyrophosphate + 2-Phytyl-1,4-naphthoquinone | chloroplast | 2.5.1.130 | ABC4 [At1g60600] | -
NADPH:demethylphylloquinone oxidoreductase | NADPH + H+, proton + 2-Phytyl-1,4-naphthoquinone <-> NADP+ + Demethylphylloquinol | chloroplast | 1.6.5.12 | NDC1 [At5g08740] | -
S-adenosyl-L-methionine:2-phytyl-1,4-naphthoquinol C-methyltransferase | S-Adenosylmethionine + Demethylphylloquinol <-> Adenosylhomocysteine + H+, proton + Phylloquinol | chloroplast | 2.1.1.329 | MENG [At1g23360] | -

Genes: MENG, NDC1, ABC4

Subsystem: MetaCyc:phylloquinol biosynthesis